# Cardiolipin Biosynthesis CL(10:0/16:1(11Z)/20:1(11Z)/22:0) (SMP0004633, PW005431)

Organism: Saccharomyces cerevisiae
Category: Metabolite Pathway / Metabolic

## Description
The biosynthesis of cardiolipin (CL) begins in the endoplasmic reticulum. Glycerone phosphate interacts with an NADPH resulting in the release of NADP and glycerol 3-phosphate. Glycerol 3-phosphate reacts with glycerol-3-phosphate O-acyltransferase resulting in the release of 1-acyl-sn-glycerol 3-phosphate (lysophosphatidic acid or LysoPA). The resulting compound reacts with an acyl-CoA via lysophosphatidate acyltransferase, resulting in the release of a phosphatidic acid (PA or 1,2-diacyl-sn-glycerol 3-phosphate). Phosphatidic acid is transported to the mitochondrial outer membrane. Once in, it gets transported into the mitochondrial inner membrane. The phosphatidic acid reacts with cytidine triphosphate through a phosphatidate cytidyltransferase resulting in the release of a CDP-diacylglycerol (CDP-DG). The resulting compound reacts with a glycerol 3-phosphate through a CDP-diacylglycerol-glycerol-3-phosphate 3-phosphatidyltransferase resulting in the release of cytidine monophosphate and phosphatidylglycerophosphate (PGP). PGP reacts with phosphatidylglycerophosphatase GEP4 resulting in the release of phosphatidylglycerol (PG). PG reacts with a CDP-DG through a cardiolipin synthase resulting in the release of CL and cytidine monophosphate. Cardiolipin remodelling begins with the removal of an acyl chain to form 1-monolysocardiolipin (1-MLCL) via the lipase Cld1p. This is followed by the enzyme Taz1p transferring an acyl chain from a phospholipid (e.g. phosphatidylcholine) to reform cardiolipin.

## Reactions and transport
1. Hydrogen Ion + Glycerone phosphate + NADPH => NADP + Glycerol 3-phosphate
2. (2E)-Hexadecenoyl-CoA + Glycerol 3-phosphate => Coenzyme A + 1-palmitoylglycerol 3-phosphate; catalyst: Glycerol-3-phosphate O-acyltransferase (GPT2, SCT1)
3. Palmityl-CoA + 1-palmitoylglycerol 3-phosphate => Coenzyme A + PA(10:0/16:1(11Z)); catalyst: oleoyl-CoA: lysophosphatidate acyltransferase (LOA1, ALE1, TGL4, SLC1, TGL5)
4. Transport: PA(10:0/16:1(11Z)) [Endoplasmic Reticulum] => PA(10:0/16:1(11Z)) [Mitochondrial Outer Membrane]; transporter: ERMES COMPLEX (MMM1, MDM12, MDM10, MDM34)
5. Transport: PA(10:0/16:1(11Z)) [Mitochondrial Outer Membrane] => PA(10:0/16:1(11Z)) [Inner Membrane]; transporter: Ups1/Mdm35p heterodimer (UPS1, MDM35)
6. PA(10:0/16:1(11Z)) + Cytidine triphosphate + Hydrogen Ion => Pyrophosphate + CDP-DG(10:0/16:1(11Z)); catalyst: Phosphatidate cytidylyltransferase (CDS1, TAM41); EC 2.7.7.41
7. CDP-DG(10:0/16:1(11Z)) + Glycerol 3-phosphate => Cytidine monophosphate + PGP(16:0/16:0) + Hydrogen Ion; catalyst: CDP-diacylglycerol--glycerol-3-phosphate 3-phosphatidyltransferase (PGS1); EC 2.7.8.5
8. Water + PGP(16:0/16:0) => PG(16:0/16:0) + Phosphate; catalyst: Phosphatidylglycerophosphatase GEP4, mitochondrial (GEP4); EC 3.1.3.27
9. PG(16:0/16:0) + CDP-DG(20:1(11Z)/22:0) => Cytidine monophosphate + CL(10:0/16:1(11Z)/20:1(11Z)/22:0) + Hydrogen Ion; catalyst: Cardiolipin synthase (CMP-forming) (CRD1); EC 2.7.8.41
10. CL(10:0/16:1(11Z)/20:1(11Z)/22:0) => CL(10:0/16:1(11Z)/20:1(11Z)/22:0) (the change is not specified)
11. CL(10:0/16:1(11Z)/20:1(11Z)/22:0) => 1-MLCL(0:0/16:0/16:0/16:0); catalyst: lipase Cldp1 (CENPK1137D_3078)
12. 1-MLCL(0:0/16:0/16:0/16:0) => 2-MLCL(16:0/16:0/16:0/0:0)
13. 2-MLCL(16:0/16:0/16:0/0:0) => 2-MLCL(16:0/16:0/16:0/0:0) (the change is not specified)
14. 2-MLCL(16:0/16:0/16:0/0:0) => CL(10:0/16:1(11Z)/20:1(11Z)/22:0); catalyst: transacylase Taz1p (CENPK1137D_1833)

## Proteins
Glycerol-3-phosphate O-acyltransferase 2 (GPT2, P36148); Glycerol-3-phosphate O-acyltransferase 1 (SCT1, P32784); acyl-CoA:lyso-phospholipid acyltransferase (ALE1, Q08548); Probable 1-acyl-sn-glycerol-3-phosphate acyltransferase (SLC1, P33333); Lipase 4 (TGL4, P36165); Lysophosphatidic acid:oleoyl-CoA acyltransferase 1 (LOA1, Q06508); Lipase 5 (TGL5, Q12043); CDP-diacylglycerol--glycerol-3-phosphate 3-phosphatidyltransferase (PGS1, P25578); Phosphatidate cytidylyltransferase, mitochondrial (TAM41, P53230); Phosphatidylglycerophosphatase GEP4, mitochondrial (GEP4, P38812); Protein UPS1, mitochondrial (UPS1, Q05776); Mitochondrial distribution and morphology protein 34 (MDM34, P53083); Phosphatidate cytidylyltransferase (CDS1, P38221); Mitochondrial distribution and morphology protein 35 (MDM35, O60200); Maintenance of mitochondrial morphology protein 1 (MMM1, P41800); Mitochondrial distribution and morphology protein 10 (MDM10, P18409); Mitochondrial distribution and morphology protein 12 (MDM12, Q92328); Cardiolipin synthase (CMP-forming) (CRD1, Q07560); lipase Cldp1 (CENPK1137D_3078, N1P9W4); transacylase Taz1p (CENPK1137D_1833, N1NWI7)

## Metabolites
(2E)-Hexadecenoyl-CoA; 1-MLCL(0:0/16:0/16:0/16:0); 1-palmitoylglycerol 3-phosphate; 2-MLCL(16:0/16:0/16:0/0:0); CDP-DG(10:0/16:1(11Z)); CDP-DG(20:1(11Z)/22:0); CL(10:0/16:1(11Z)/20:1(11Z)/22:0); Coenzyme A; Cytidine monophosphate; Cytidine triphosphate; Glycerol 3-phosphate; Glycerone phosphate; Hydrogen Ion; NADP; NADPH; PA(10:0/16:1(11Z)); PG(16:0/16:0); PGP(16:0/16:0); Palmityl-CoA; Phosphate; Pyrophosphate; Water

## References
PMID 8196651, PMID 7961476, PMID 15210723, PMID 7476212, PMID 8789261, PMID 9169874, PMID 11544256, PMID 8196765, PMID 24374639, PMID 7608137, PMID 1332308, PMID 8972579, PMID 8203164